Generic genome-scale metabolic model of Homo sapiens (QuantitativeBiology/ai-hackathon-humangem): Terpenoid backbone biosynthesis
Organism: Homo sapiens
18 reactions and 15 genes.

1. 3-hydroxy-3-methylglutaryl-CoA synthase (acetoacetyl-CoA) (MAR01573), EC 2.3.3.10
   acetoacetyl-CoA + acetyl-CoA + H2O → CoA + H+ + HMG-CoA  (mitochondria)
   Genes: HMGCS2
   Evidence: PMID 11479731, 11087424, 11108725, 1358203, 7893153
   Rhea 10188; KEGG R01978; MetaNetX MNXR145223

2. decaprenyl diphosphate synthase (farnesyl-PP) (MAR06901), EC 2.5.1.91
   farnesyl-PP + 7 isopentenyl-pPP → all-trans-decaprenyl-diphosphate + 7 PPi  (cytosol)
   Genes: PDSS1 or PDSS2
   Rhea 27802; KEGG R09249

3. solanesyl-diphosphate:4-hydroxybenzoate nonaprenyltransferase (MAR06903), EC 2.5.1.39
   4-hydroxybenzoate + all-trans-decaprenyl-diphosphate → 3-decaprenyl-4-hydroxybenzoate + PPi  (mitochondria)
   Genes: COQ2

4. coenzyme Q6, monooxygenase (3-decaprenyl-4-hydroxybenzoate) (MAR06904), EC 1.14.13.-
   3-decaprenyl-4-hydroxybenzoate + H+ + NADPH + O2 → 3,4-dihydroxy-5-all-trans-decaprenylbenzoate + H2O + NADP+  (mitochondria)
   Genes: COQ6
   MetaNetX MNXR94865

5. coenzyme Q3, methyltransferase (3,4-dihydroxy-5-all-trans-decaprenylbenzoate) (MAR06905), EC 2.1.1.114
   3,4-dihydroxy-5-all-trans-decaprenylbenzoate + SAM → 3-methoxy-4-hydroxy-5-all-trans-decaprenylbenzoate + H+ + SAH  (mitochondria)
   Genes: COQ3
   Rhea 44492; MetaNetX MNXR190910

6. 3-methoxy-4-hydroxy-5-all-trans-decaprenylbenzoate decarboxylation (MAR06906), EC 4.1.1.-
   3-methoxy-4-hydroxy-5-all-trans-decaprenylbenzoate + H+ → 2-methoxy-6-(all-trans-decaprenyl)phenol + CO2  (mitochondria)
   Rhea 81275; MetaNetX MNXR97774

7. coenzyme Q6, monooxygenase (2-methoxy-6-(all-trans-decaprenyl)phenol) (MAR06907), EC 1.14.13.-
   2-methoxy-6-(all-trans-decaprenyl)phenol + H+ + NADPH + O2 → 2-methoxy-6-all trans-decaprenyl-2-methoxy-1,4-benzoquinol + H2O + NADP+  (mitochondria)
   Genes: COQ6
   MetaNetX MNXR122726

8. coenzyme Q5, methyltransferase (2-methoxy-6-all trans...) (MAR06908), EC 2.1.1.201
   2-methoxy-6-all trans-decaprenyl-2-methoxy-1,4-benzoquinol + SAM → 6-methoxy-3-methyl-2-all-trans-decaprenyl-1,4-benzoquinol + H+ + SAH  (mitochondria)
   Genes: COQ5
   Rhea 44764; MetaNetX MNXR189327

9. coenzyme Q7, hydroxylase (MAR06909), EC 1.14.-.-
   6-methoxy-3-methyl-2-all-trans-decaprenyl-1,4-benzoquinol + H+ + NADPH + O2 → 3-demethylubiquinol-10 + H2O + NADP+  (mitochondria)
   Genes: COQ7
   MetaNetX MNXR158840

10. coenzyme Q3, methyltransferase (3-demethylubiquinol-10) (MAR06910), EC 2.1.1.64
   3-demethylubiquinol-10 + SAM → H+ + SAH + ubiquinol  (mitochondria)
   Genes: COQ3
   MetaNetX MNXR189329

11. S-(2E,6E)-farnesyl-L-cysteine oxidase (MAR07170), EC 1.8.3.5, 1.8.3.6
   farnesylcysteine + H2O + O2 → 2-trans,6-trans-farnesal + cysteine + H2O2  (cytosol)
   Genes: PCYOX1
   Rhea 30231; KEGG R09562; MetaNetX MNXR112981

12. [protein] to [protein]-L-cysteine conversion (MAR07165)
   [protein] + cysteine → [protein]-L-cysteine + H2O  (cytosol)

13. farnesyl-diphosphate:protein-cysteine farnesyltransferase (MAR07166), EC 2.5.1.58
   [protein]-L-cysteine + farnesyl-PP → PPi + S-farnesyl-protein  (cytosol)
   Genes: FNTA and FNTB
   Rhea 13345; KEGG R09844

14. CAAX protease (MAR07167), EC 3.4.22.-
   H2O + S-farnesyl-protein → [protein C terminal]-S-farnesyl-L-cysteine + protein N terminal  (cytosol)
   Genes: ZMPSTE24
   KEGG R09845; MetaNetX MNXR113246

15. isoprenylcysteine carboxyl methyltransferase (MAR07168), EC 2.1.1.100
   [protein C terminal]-S-farnesyl-L-cysteine + SAM → [protein C terminal]-S-farnesyl-L-cysteine-methyl ester + SAH  (cytosol)
   Genes: ICMT
   Rhea 21672; KEGG R04496

16. [protein C terminal]-S-farnesyl-L-cysteine-methyl ester hydrolysis (MAR07169)
   [protein C terminal]-S-farnesyl-L-cysteine-methyl ester + H2O → protein C terminal + S-[(2E,6E)-farnesyl]-L-cysteine methyl ester  (cytosol)
   KEGG R09847; MetaNetX MNXR113248

17. NADH:phylloquinone oxidoreductase (MAR09722), EC 1.6.5.2
   H+ + NADH + phylloquinone → NAD+ + phylloquinol  (cytosol)
   Genes: NQO1
   Rhea 74075; KEGG R03816; MetaNetX MNXR108448

18. MAR20098, EC 2.5.1.87
   farnesyl-PP + 5 isopentenyl-pPP → dehydrodolichol-diphosphate + 5 PPi  (endoplasmic reticulum)
   Genes: DHDDS
   Rhea 53008